Cardiolipin Biosynthesis CL(i-13:0/a-17:0/i-14:0/i-19:0)[rac] (PW577910)

Organism: Bos taurus
Category: Metabolic
Propagated by homology from PW374179

Description:
Cardiolipin (CL) is an important component of the inner mitochondrial membrane where it constitutes about 20% of the total lipid composition. It is essential for the optimal function of numerous enzymes that are involved in mitochondrial energy metabolism (Wikipedia). Cardiolipin biosynthesis occurs mainly in the mitochondria, but there also exists an alternative synthesis route for CDP-diacylglycerol that takes place in the endoplasmic reticulum. This second route may supplement this pathway. All membrane-localized enzymes are coloured dark green in the image. First, dihydroxyacetone phosphate (or glycerone phosphate) from glycolysis is used by the cytosolic enzyme glycerol-3-phosphate dehydrogenase [NAD(+)] to synthesize sn-glycerol 3-phosphate. Second, the mitochondrial outer membrane enzyme glycerol-3-phosphate acyltransferase esterifies an acyl-group to the sn-1 position of sn-glycerol 3-phosphate to form 1-acyl-sn-glycerol 3-phosphate (lysophosphatidic acid or LPA). Third, the enzyme 1-acyl-sn-glycerol-3-phosphate acyltransferase converts LPA into phosphatidic acid (PA or 1,2-diacyl-sn-glycerol 3-phosphate) by esterifying an acyl-group to the sn-2 position of the glycerol backbone. PA is then transferred to the inner mitochondrial membrane to continue cardiolipin synthesis. Fourth, magnesium-dependent phosphatidate cytidylyltransferase catalyzes the conversion of PA into CDP-diacylglycerol. Fifth, CDP-diacylglycerol--glycerol-3-phosphate 3-phosphatidyltransferase synthesizes phosphatidylglycerophosphate (PGP). Sixth, phosphatidylglycerophosphatase and protein-tyrosine phosphatase dephosphorylates PGP to form phosphatidylglycerol (PG). Last, cardiolipin synthase catalyzes the synthesis of cardiolipin by transferring a phosphatidyl group from a second CDP-diacylglycerol to PG. It requires a divalent metal cation cofactor.

Reactions among these elements:
1. Dihydroxyacetone phosphate + NADH => Glycerol 3-phosphate + NAD; catalysed by Glycerol-3-phosphate dehydrogenase [NAD(+)], cytoplasmic (GPD1)
2. Isotridecanoyl-CoA + Glycerol 3-phosphate => Coenzyme A + LysoPA(i-13:0/0:0); catalysed by Glycerol-3-phosphate acyltransferase
3. LysoPA(i-13:0/0:0) + Anteisoheptadecanoyl-CoA => PA(i-13:0/a-17:0) + Coenzyme A; catalysed by 1-Acyl-sn-glycerol-3-phosphate acyltransferase epsilon
4. Cytidine triphosphate + PA(i-13:0/a-17:0) => Pyrophosphate + CDP-DG(i-13:0/a-17:0); catalysed by Phosphatidate cytidylyltransferase 2
5. CDP-DG(i-13:0/a-17:0) + Glycerol 3-phosphate => PGP(i-13:0/a-17:0) + Cytidine monophosphate; catalysed by CDP-diacylglycerol--glycerol-3-phosphate 3-phosphatidyltransferase, mitochondrial

Proteins:
Glycerol-3-phosphate dehydrogenase [NAD(+)], cytoplasmic (GPD1, Q5EA88); Glycerol-3-phosphate dehydrogenase [NAD(+)], cytoplasmic (GPD1, Q2HJE6); Phosphatidate cytidylyltransferase 2 (CDS2, A0JNC1); CDP-diacylglycerol--glycerol-3-phosphate 3-phosphatidyltransferase, mitochondrial (PGS1, Q2KJ28); Glycerol-3-phosphate acyltransferase; 1-Acyl-sn-glycerol-3-phosphate acyltransferase epsilon; Phosphatidylglycerophosphatase and protein-tyrosine phosphatase 1; Cardiolipin synthase

Genes in the diagram:
GPAM, AGPAT4, PTPMT1, CRLS1

Metabolites:
Anteisoheptadecanoyl-CoA; CDP-DG(i-13:0/a-17:0); CDP-DG(i-14:0/i-19:0); Coenzyme A; Cytidine monophosphate; Cytidine triphosphate; Dihydroxyacetone phosphate; Glycerol 3-phosphate; Hydrogen Ion; Isotridecanoyl-CoA; LysoPA(i-13:0/0:0); NAD; NADH; PA(i-13:0/a-17:0); PG(16:0/16:0); PGP(i-13:0/a-17:0); Phosphate; Pyrophosphate; Water